A KEGG organism pathway
Organism: Parachlamydia acanthamoebae (Prokaryotes > Bacteria > Chlamydiota > Parachlamydia)
The steps and any description are KEGG's general ones. This genome's genes are matched to them by orthology.

Reactions
* 2-Carboxy-2,5-dihydro-5-oxofuran-2-acetate => 2-Oxo-2,3-dihydrofuran-5-acetate. 2-Carboxy-2,5-dihydro-5-oxofuran-2-acetate <=> 2-Oxo-2,3-dihydrofuran-5-acetate + CO2 (R03470, EC 4.1.1.44). Catalysed by 4-carboxymuconolactone decarboxylase: PUV_17820.
* epsilon-Caprolactone => 6-Hydroxyhexanoic acid. epsilon-Caprolactone + H2O <=> 6-Hydroxyhexanoic acid (R03751, EC 3.1.1.17). Catalysed by gluconolactonase: PUV_21480.
* 1-Hydroxymethylnaphthalene => 1-Naphthaldehyde. 1-Hydroxymethylnaphthalene + NAD+ <=> 1-Naphthaldehyde + NADH + H+ (R06917, EC 1.1.1.1). Catalysed by alcohol dehydrogenase, propanol-preferring: adhA (PUV_02790).
* (2-Naphthyl)methanol => 2-Naphthaldehyde. (2-Naphthyl)methanol + NAD+ <=> 2-Naphthaldehyde + NADH + H+ (R06927, EC 1.1.1.1). Catalysed by alcohol dehydrogenase, propanol-preferring: adhA.

Name of this pathway: Degradation of aromatic compounds - Parachlamydia acanthamoebae
KEGG pathway puv01220
Class: Pathway map
